A KEGG organism pathway
Organism: Alteromonas pelagimontana (Prokaryotes > Bacteria > other Gammaproteobacteria > Alteromonas) (part 1 of 8)
Projected from a reference pathway through KEGG orthologs, so not all of it need apply to this organism.

[Reaction sequence 1]
(1) Acetyl-[acyl-carrier protein] + Malonyl-[acyl-carrier protein] <=> Acetoacetyl-[acp]. Acetyl-[acyl-carrier protein] + Malonyl-[acyl-carrier protein] <=> Acetoacetyl-[acp] + CO2 + Acyl-carrier protein (R04355, EC 2.3.1.179, 2.3.1.41). Catalysed by 3-oxoacyl-[acyl-carrier-protein] synthase I: CA267_009235, fabB (CA267_016450); 3-oxoacyl-[acyl-carrier-protein] synthase II: fabF (CA267_000865).
(2) Acetoacetyl-[acp] <=> (3R)-3-Hydroxybutanoyl-[acyl-carrier protein]. (3R)-3-Hydroxybutanoyl-[acyl-carrier protein] + NADP+ <=> Acetoacetyl-[acp] + NADPH + H+ (R04533, EC 1.1.1.100). Catalysed by 3-oxoacyl-[acyl-carrier protein] reductase: fabG (CA267_000875), fabG (CA267_009160), CA267_014225.
(3) (3R)-3-Hydroxybutanoyl-[acyl-carrier protein] <=> But-2-enoyl-[acyl-carrier protein]. (3R)-3-Hydroxybutanoyl-[acyl-carrier protein] <=> But-2-enoyl-[acyl-carrier protein] + H2O (R04428, EC 4.2.1.59). Catalysed by 3-hydroxyacyl-[acyl-carrier protein] dehydratase / trans-2-decenoyl-[acyl-carrier protein] isomerase: fabA (CA267_018610); 3-hydroxyacyl-[acyl-carrier-protein] dehydratase: fabZ (CA267_013945).
(4) But-2-enoyl-[acyl-carrier protein] <=> Butyryl-[acp]. Butyryl-[acp] + NAD+ <=> But-2-enoyl-[acyl-carrier protein] + NADH + H+ (R04429, EC 1.3.1.9). Catalysed by enoyl-[acyl-carrier protein] reductase / trans-2-enoyl-CoA reductase (NAD+): CA267_012735.
(5) Butyryl-[acp] + Malonyl-[acyl-carrier protein] <=> 3-Oxohexanoyl-[acp]. Butyryl-[acp] + Malonyl-[acyl-carrier protein] <=> 3-Oxohexanoyl-[acp] + CO2 + Acyl-carrier protein (R04952, EC 2.3.1.179, 2.3.1.41). Catalysed by 3-oxoacyl-[acyl-carrier-protein] synthase I: CA267_009235, fabB; 3-oxoacyl-[acyl-carrier-protein] synthase II: fabF.
(6) 3-Oxohexanoyl-[acp] <=> (3R)-3-Hydroxyhexanoyl-[acyl-carrier protein]. (3R)-3-Hydroxyhexanoyl-[acyl-carrier protein] + NADP+ <=> 3-Oxohexanoyl-[acp] + NADPH + H+ (R04953, EC 1.1.1.100). Catalysed by 3-oxoacyl-[acyl-carrier protein] reductase: fabG, CA267_014225.
(7) (3R)-3-Hydroxyhexanoyl-[acyl-carrier protein] <=> trans-Hex-2-enoyl-[acp]. (3R)-3-Hydroxyhexanoyl-[acyl-carrier protein] <=> trans-Hex-2-enoyl-[acp] + H2O (R04954, EC 4.2.1.59). Catalysed by 3-hydroxyacyl-[acyl-carrier protein] dehydratase / trans-2-decenoyl-[acyl-carrier protein] isomerase: fabA; 3-hydroxyacyl-[acyl-carrier-protein] dehydratase: fabZ.
(8) trans-Hex-2-enoyl-[acp] <=> Hexanoyl-[acp]. Hexanoyl-[acp] + NAD+ <=> trans-Hex-2-enoyl-[acp] + NADH + H+ (R04955, EC 1.3.1.9). Catalysed by enoyl-[acyl-carrier protein] reductase / trans-2-enoyl-CoA reductase (NAD+): CA267_012735.
(9) Hexanoyl-[acp] + Malonyl-[acyl-carrier protein] <=> 3-Oxooctanoyl-[acp]. Hexanoyl-[acp] + Malonyl-[acyl-carrier protein] <=> 3-Oxooctanoyl-[acp] + CO2 + Acyl-carrier protein (R04957, EC 2.3.1.179, 2.3.1.41). Catalysed by 3-oxoacyl-[acyl-carrier-protein] synthase I: CA267_009235, fabB; 3-oxoacyl-[acyl-carrier-protein] synthase II: fabF.
(10) 3-Oxooctanoyl-[acp] <=> (3R)-3-Hydroxyoctanoyl-[acyl-carrier protein]. (3R)-3-Hydroxyoctanoyl-[acyl-carrier protein] + NADP+ <=> 3-Oxooctanoyl-[acp] + NADPH + H+ (R04536, EC 1.1.1.100). Catalysed by 3-oxoacyl-[acyl-carrier protein] reductase: fabG, CA267_014225.
(11) (3R)-3-Hydroxyoctanoyl-[acyl-carrier protein] <=> trans-Oct-2-enoyl-[acp]. (3R)-3-Hydroxyoctanoyl-[acyl-carrier protein] <=> trans-Oct-2-enoyl-[acp] + H2O (R04537, EC 4.2.1.59). Catalysed by 3-hydroxyacyl-[acyl-carrier protein] dehydratase / trans-2-decenoyl-[acyl-carrier protein] isomerase: fabA; 3-hydroxyacyl-[acyl-carrier-protein] dehydratase: fabZ.
(12) trans-Oct-2-enoyl-[acp] <=> Octanoyl-[acp]. Octanoyl-[acp] + NAD+ <=> trans-Oct-2-enoyl-[acp] + NADH + H+ (R04958, EC 1.3.1.9). Catalysed by enoyl-[acyl-carrier protein] reductase / trans-2-enoyl-CoA reductase (NAD+): CA267_012735.
(13) Octanoyl-[acp] + Malonyl-[acyl-carrier protein] <=> 3-Oxodecanoyl-[acp]. Octanoyl-[acp] + Malonyl-[acyl-carrier protein] <=> 3-Oxodecanoyl-[acp] + CO2 + Acyl-carrier protein (R04960, EC 2.3.1.179, 2.3.1.41). Catalysed by 3-oxoacyl-[acyl-carrier-protein] synthase I: CA267_009235, fabB; 3-oxoacyl-[acyl-carrier-protein] synthase II: fabF.
(14) 3-Oxodecanoyl-[acp] <=> (3R)-3-Hydroxydecanoyl-[acyl-carrier protein]. (3R)-3-Hydroxydecanoyl-[acyl-carrier protein] + NADP+ <=> 3-Oxodecanoyl-[acp] + NADPH (R04534, EC 1.1.1.100). Catalysed by 3-oxoacyl-[acyl-carrier protein] reductase: fabG, CA267_014225.
(15) (3R)-3-Hydroxydecanoyl-[acyl-carrier protein] <=> trans-Dec-2-enoyl-[acp]. (3R)-3-Hydroxydecanoyl-[acyl-carrier protein] <=> trans-Dec-2-enoyl-[acp] + H2O (R04535, EC 4.2.1.59). Catalysed by 3-hydroxyacyl-[acyl-carrier protein] dehydratase / trans-2-decenoyl-[acyl-carrier protein] isomerase: fabA; 3-hydroxyacyl-[acyl-carrier-protein] dehydratase: fabZ.
(16) trans-Dec-2-enoyl-[acp] <=> Decanoyl-[acp]. Decanoyl-[acp] + NAD+ <=> trans-Dec-2-enoyl-[acp] + NADH + H+ (R04961, EC 1.3.1.9). Catalysed by enoyl-[acyl-carrier protein] reductase / trans-2-enoyl-CoA reductase (NAD+): CA267_012735.
(17) Decanoyl-[acp] + Malonyl-[acyl-carrier protein] <=> 3-Oxododecanoyl-[acp]. Decanoyl-[acp] + Malonyl-[acyl-carrier protein] <=> 3-Oxododecanoyl-[acp] + CO2 + Acyl-carrier protein (R04963, EC 2.3.1.179, 2.3.1.41). Catalysed by 3-oxoacyl-[acyl-carrier-protein] synthase I: CA267_009235, fabB; 3-oxoacyl-[acyl-carrier-protein] synthase II: fabF.
(18) 3-Oxododecanoyl-[acp] <=> (3R)-3-Hydroxydodecanoyl-[acyl-carrier protein]. (3R)-3-Hydroxydodecanoyl-[acyl-carrier protein] + NADP+ <=> 3-Oxododecanoyl-[acp] + NADPH + H+ (R04964, EC 1.1.1.100). Catalysed by 3-oxoacyl-[acyl-carrier protein] reductase: fabG, CA267_014225.
(19) (3R)-3-Hydroxydodecanoyl-[acyl-carrier protein] <=> trans-Dodec-2-enoyl-[acp]. (3R)-3-Hydroxydodecanoyl-[acyl-carrier protein] <=> trans-Dodec-2-enoyl-[acp] + H2O (R04965, EC 4.2.1.59). Catalysed by 3-hydroxyacyl-[acyl-carrier protein] dehydratase / trans-2-decenoyl-[acyl-carrier protein] isomerase: fabA; 3-hydroxyacyl-[acyl-carrier-protein] dehydratase: fabZ.
(20) trans-Dodec-2-enoyl-[acp] <=> Dodecanoyl-[acyl-carrier protein]. Dodecanoyl-[acyl-carrier protein] + NAD+ <=> trans-Dodec-2-enoyl-[acp] + NADH + H+ (R04724, EC 1.3.1.9). Catalysed by enoyl-[acyl-carrier protein] reductase / trans-2-enoyl-CoA reductase (NAD+): CA267_012735.
(21) Dodecanoyl-[acyl-carrier protein] + Malonyl-[acyl-carrier protein] <=> 3-Oxotetradecanoyl-[acp]. Dodecanoyl-[acyl-carrier protein] + Malonyl-[acyl-carrier protein] <=> 3-Oxotetradecanoyl-[acp] + CO2 + Acyl-carrier protein (R04726, EC 2.3.1.179, 2.3.1.41). Catalysed by 3-oxoacyl-[acyl-carrier-protein] synthase I: CA267_009235, fabB; 3-oxoacyl-[acyl-carrier-protein] synthase II: fabF.
(22) 3-Oxotetradecanoyl-[acp] <=> (3R)-3-Hydroxytetradecanoyl-[acyl-carrier protein]. (3R)-3-Hydroxytetradecanoyl-[acyl-carrier protein] + NADP+ <=> 3-Oxotetradecanoyl-[acp] + NADPH + H+ (R04566, EC 1.1.1.100). Catalysed by 3-oxoacyl-[acyl-carrier protein] reductase: fabG, CA267_014225.
(23) (3R)-3-Hydroxytetradecanoyl-[acyl-carrier protein] <=> trans-Tetradec-2-enoyl-[acp]. (3R)-3-Hydroxytetradecanoyl-[acyl-carrier protein] <=> trans-Tetradec-2-enoyl-[acp] + H2O (R04568, EC 4.2.1.59). Catalysed by 3-hydroxyacyl-[acyl-carrier protein] dehydratase / trans-2-decenoyl-[acyl-carrier protein] isomerase: fabA; 3-hydroxyacyl-[acyl-carrier-protein] dehydratase: fabZ.
(24) trans-Tetradec-2-enoyl-[acp] <=> Tetradecanoyl-[acp]. Tetradecanoyl-[acp] + NAD+ <=> trans-Tetradec-2-enoyl-[acp] + NADH + H+ (R04966, EC 1.3.1.9). Catalysed by enoyl-[acyl-carrier protein] reductase / trans-2-enoyl-CoA reductase (NAD+): CA267_012735.
(25) Tetradecanoyl-[acp] + Malonyl-[acyl-carrier protein] <=> 3-Oxohexadecanoyl-[acp]. Tetradecanoyl-[acp] + Malonyl-[acyl-carrier protein] <=> 3-Oxohexadecanoyl-[acp] + CO2 + Acyl-carrier protein (R04968, EC 2.3.1.179, 2.3.1.41). Catalysed by 3-oxoacyl-[acyl-carrier-protein] synthase I: CA267_009235, fabB; 3-oxoacyl-[acyl-carrier-protein] synthase II: fabF.
(26) 3-Oxohexadecanoyl-[acp] <=> (3R)-3-Hydroxypalmitoyl-[acyl-carrier protein]. (3R)-3-Hydroxypalmitoyl-[acyl-carrier protein] + NADP+ <=> 3-Oxohexadecanoyl-[acp] + NADPH + H+ (R04543, EC 1.1.1.100). Catalysed by 3-oxoacyl-[acyl-carrier protein] reductase: fabG, CA267_014225.
(27) (3R)-3-Hydroxypalmitoyl-[acyl-carrier protein] <=> trans-Hexadec-2-enoyl-[acp]. (3R)-3-Hydroxypalmitoyl-[acyl-carrier protein] <=> trans-Hexadec-2-enoyl-[acp] + H2O (R04544, EC 4.2.1.59). Catalysed by 3-hydroxyacyl-[acyl-carrier protein] dehydratase / trans-2-decenoyl-[acyl-carrier protein] isomerase: fabA; 3-hydroxyacyl-[acyl-carrier-protein] dehydratase: fabZ.
(28) trans-Hexadec-2-enoyl-[acp] <=> Hexadecanoyl-[acp]. Hexadecanoyl-[acp] + NAD+ <=> trans-Hexadec-2-enoyl-[acp] + NADH + H+ (R04969, EC 1.3.1.9). Catalysed by enoyl-[acyl-carrier protein] reductase / trans-2-enoyl-CoA reductase (NAD+): CA267_012735.

[Reaction sequence 2 (genes listed for only part of it)]
(1) Palmitoyl-CoA <=> trans-Hexadec-2-enoyl-CoA. Palmitoyl-CoA + FAD <=> trans-Hexadec-2-enoyl-CoA + FADH2 (R01279, EC 1.3.99.-). Catalysed by acyl-CoA dehydrogenase: CA267_000510, CA267_014880.
(2) trans-Hexadec-2-enoyl-CoA <=> (S)-3-Hydroxyhexadecanoyl-CoA. (S)-3-Hydroxyhexadecanoyl-CoA <=> trans-Hexadec-2-enoyl-CoA + H2O (R04738, EC 4.2.1.17). Catalysed by 3-hydroxyacyl-CoA dehydrogenase / enoyl-CoA hydratase / 3-hydroxybutyryl-CoA epimerase: fadJ (CA267_003225); 3-hydroxyacyl-CoA dehydrogenase / enoyl-CoA hydratase / 3-hydroxybutyryl-CoA epimerase / enoyl-CoA isomerase: fadB (CA267_006365).
(3) (S)-3-Hydroxyhexadecanoyl-CoA <=> 3-Oxopalmitoyl-CoA. (S)-3-Hydroxyhexadecanoyl-CoA + NAD+ <=> 3-Oxopalmitoyl-CoA + NADH + H+ (R04737, EC 1.1.1.35). Catalysed by 3-hydroxyacyl-CoA dehydrogenase / enoyl-CoA hydratase / 3-hydroxybutyryl-CoA epimerase: fadJ; 3-hydroxyacyl-CoA dehydrogenase / enoyl-CoA hydratase / 3-hydroxybutyryl-CoA epimerase / enoyl-CoA isomerase: fadB.
(4) 3-Oxopalmitoyl-CoA <=> Tetradecanoyl-CoA + Acetyl-CoA. Tetradecanoyl-CoA + Acetyl-CoA <=> CoA + 3-Oxopalmitoyl-CoA (R03991, EC 2.3.1.16). Catalysed by acetyl-CoA acyltransferase: fadI (CA267_003230), fadA (CA267_006370).
(5) Tetradecanoyl-CoA <=> trans-Tetradec-2-enoyl-CoA. Tetradecanoyl-CoA + FAD <=> trans-Tetradec-2-enoyl-CoA + FADH2 (R03990, EC 1.3.99.-). Catalysed by acyl-CoA dehydrogenase: CA267_000510, CA267_014880.
(6) trans-Tetradec-2-enoyl-CoA <=> (S)-3-Hydroxytetradecanoyl-CoA. (S)-3-Hydroxytetradecanoyl-CoA <=> trans-Tetradec-2-enoyl-CoA + H2O (R04740, EC 4.2.1.17). Catalysed by 3-hydroxyacyl-CoA dehydrogenase / enoyl-CoA hydratase / 3-hydroxybutyryl-CoA epimerase: fadJ; 3-hydroxyacyl-CoA dehydrogenase / enoyl-CoA hydratase / 3-hydroxybutyryl-CoA epimerase / enoyl-CoA isomerase: fadB.
(7) (S)-3-Hydroxytetradecanoyl-CoA <=> 3-Oxotetradecanoyl-CoA. (S)-3-Hydroxytetradecanoyl-CoA + NAD+ <=> 3-Oxotetradecanoyl-CoA + NADH (R04739, EC 1.1.1.35). Catalysed by 3-hydroxyacyl-CoA dehydrogenase / enoyl-CoA hydratase / 3-hydroxybutyryl-CoA epimerase: fadJ; 3-hydroxyacyl-CoA dehydrogenase / enoyl-CoA hydratase / 3-hydroxybutyryl-CoA epimerase / enoyl-CoA isomerase: fadB.
(8) 3-Oxotetradecanoyl-CoA <=> Lauroyl-CoA + Acetyl-CoA. Lauroyl-CoA + Acetyl-CoA <=> CoA + 3-Oxotetradecanoyl-CoA (R03858, EC 2.3.1.16). Catalysed by acetyl-CoA acyltransferase: fadI, fadA.
(9) Lauroyl-CoA <=> 2-trans-Dodecenoyl-CoA. Lauroyl-CoA + FAD <=> 2-trans-Dodecenoyl-CoA + FADH2 (R03857, EC 1.3.99.-). Catalysed by acyl-CoA dehydrogenase: CA267_000510, CA267_014880.
(10) 2-trans-Dodecenoyl-CoA <=> (S)-3-Hydroxydodecanoyl-CoA. (S)-3-Hydroxydodecanoyl-CoA <=> 2-trans-Dodecenoyl-CoA + H2O (R04170, EC 4.2.1.17). Catalysed by 3-hydroxyacyl-CoA dehydrogenase / enoyl-CoA hydratase / 3-hydroxybutyryl-CoA epimerase: fadJ; 3-hydroxyacyl-CoA dehydrogenase / enoyl-CoA hydratase / 3-hydroxybutyryl-CoA epimerase / enoyl-CoA isomerase: fadB.
(11) (S)-3-Hydroxydodecanoyl-CoA <=> 3-Oxododecanoyl-CoA. (S)-3-Hydroxydodecanoyl-CoA + NAD+ <=> 3-Oxododecanoyl-CoA + NADH + H+ (R04741, EC 1.1.1.35). Catalysed by 3-hydroxyacyl-CoA dehydrogenase / enoyl-CoA hydratase / 3-hydroxybutyryl-CoA epimerase: fadJ; 3-hydroxyacyl-CoA dehydrogenase / enoyl-CoA hydratase / 3-hydroxybutyryl-CoA epimerase / enoyl-CoA isomerase: fadB.
(12) 3-Oxododecanoyl-CoA <=> Decanoyl-CoA + Acetyl-CoA. Decanoyl-CoA + Acetyl-CoA <=> CoA + 3-Oxododecanoyl-CoA (R04742, EC 2.3.1.16). Catalysed by acetyl-CoA acyltransferase: fadI, fadA.
(13) Decanoyl-CoA <=> trans-Dec-2-enoyl-CoA. Decanoyl-CoA + FAD <=> trans-Dec-2-enoyl-CoA + FADH2 (R04754, EC 1.3.99.-). Catalysed by acyl-CoA dehydrogenase: CA267_000510, CA267_014880.
(14) trans-Dec-2-enoyl-CoA <=> (S)-Hydroxydecanoyl-CoA. (S)-Hydroxydecanoyl-CoA <=> trans-Dec-2-enoyl-CoA + H2O (R04744, EC 4.2.1.17). Catalysed by 3-hydroxyacyl-CoA dehydrogenase / enoyl-CoA hydratase / 3-hydroxybutyryl-CoA epimerase: fadJ; 3-hydroxyacyl-CoA dehydrogenase / enoyl-CoA hydratase / 3-hydroxybutyryl-CoA epimerase / enoyl-CoA isomerase: fadB.
(15) (S)-Hydroxydecanoyl-CoA <=> 3-Oxodecanoyl-CoA. Reaction R04743. No gene is listed for this step.
(16) 3-Oxodecanoyl-CoA <=> Octanoyl-CoA + Acetyl-CoA. Octanoyl-CoA + Acetyl-CoA <=> CoA + 3-Oxodecanoyl-CoA (R03778, EC 2.3.1.16). Catalysed by acetyl-CoA acyltransferase: fadI, fadA.
(17) Octanoyl-CoA <=> trans-Oct-2-enoyl-CoA. Octanoyl-CoA + FAD <=> trans-Oct-2-enoyl-CoA + FADH2 (R03777, EC 1.3.99.-). Catalysed by acyl-CoA dehydrogenase: CA267_000510, CA267_014880.
(18) trans-Oct-2-enoyl-CoA <=> (S)-3-Hydroxyoctanoyl-CoA. (S)-3-Hydroxyoctanoyl-CoA <=> trans-Oct-2-enoyl-CoA + H2O (R04746, EC 4.2.1.17). Catalysed by 3-hydroxyacyl-CoA dehydrogenase / enoyl-CoA hydratase / 3-hydroxybutyryl-CoA epimerase: fadJ; 3-hydroxyacyl-CoA dehydrogenase / enoyl-CoA hydratase / 3-hydroxybutyryl-CoA epimerase / enoyl-CoA isomerase: fadB.
(19) (S)-3-Hydroxyoctanoyl-CoA <=> 3-Oxooctanoyl-CoA. (S)-3-Hydroxyoctanoyl-CoA + NAD+ <=> 3-Oxooctanoyl-CoA + NADH + H+ (R04745, EC 1.1.1.35). Catalysed by 3-hydroxyacyl-CoA dehydrogenase / enoyl-CoA hydratase / 3-hydroxybutyryl-CoA epimerase: fadJ; 3-hydroxyacyl-CoA dehydrogenase / enoyl-CoA hydratase / 3-hydroxybutyryl-CoA epimerase / enoyl-CoA isomerase: fadB.
(20) 3-Oxooctanoyl-CoA <=> Hexanoyl-CoA + Acetyl-CoA. Hexanoyl-CoA + Acetyl-CoA <=> CoA + 3-Oxooctanoyl-CoA (R04747, EC 2.3.1.16). Catalysed by acetyl-CoA acyltransferase: fadI, fadA.
(21) Hexanoyl-CoA <=> trans-Hex-2-enoyl-CoA. Hexanoyl-CoA + FAD <=> trans-Hex-2-enoyl-CoA + FADH2 (R04751, EC 1.3.99.-). Catalysed by acyl-CoA dehydrogenase: CA267_000510, CA267_014880.
(22) trans-Hex-2-enoyl-CoA <=> (S)-Hydroxyhexanoyl-CoA. (S)-Hydroxyhexanoyl-CoA <=> trans-Hex-2-enoyl-CoA + H2O (R04749, EC 4.2.1.17). Catalysed by 3-hydroxyacyl-CoA dehydrogenase / enoyl-CoA hydratase / 3-hydroxybutyryl-CoA epimerase: fadJ; 3-hydroxyacyl-CoA dehydrogenase / enoyl-CoA hydratase / 3-hydroxybutyryl-CoA epimerase / enoyl-CoA isomerase: fadB.
(23) (S)-Hydroxyhexanoyl-CoA <=> 3-Oxohexanoyl-CoA. (S)-Hydroxyhexanoyl-CoA + NAD+ <=> 3-Oxohexanoyl-CoA + NADH + H+ (R04748, EC 1.1.1.35). Catalysed by 3-hydroxyacyl-CoA dehydrogenase / enoyl-CoA hydratase / 3-hydroxybutyryl-CoA epimerase: fadJ; 3-hydroxyacyl-CoA dehydrogenase / enoyl-CoA hydratase / 3-hydroxybutyryl-CoA epimerase / enoyl-CoA isomerase: fadB.
(24) 3-Oxohexanoyl-CoA <=> Butanoyl-CoA + Acetyl-CoA. Acetyl-CoA + Butanoyl-CoA <=> CoA + 3-Oxohexanoyl-CoA (R01177, EC 2.3.1.16, 2.3.1.9). Catalysed by acetyl-CoA C-acetyltransferase: CA267_001080; acetyl-CoA acyltransferase: fadI, fadA.
(25) Butanoyl-CoA <=> Crotonoyl-CoA. Butanoyl-CoA + FAD <=> FADH2 + Crotonoyl-CoA (R01175, EC 1.3.99.-). Catalysed by acyl-CoA dehydrogenase: CA267_000510, CA267_014880.
(26) Crotonoyl-CoA <=> (S)-3-Hydroxybutanoyl-CoA. (S)-3-Hydroxybutanoyl-CoA <=> Crotonoyl-CoA + H2O (R03026, EC 4.2.1.17). Catalysed by 3-hydroxyacyl-CoA dehydrogenase / enoyl-CoA hydratase / 3-hydroxybutyryl-CoA epimerase: fadJ; 3-hydroxyacyl-CoA dehydrogenase / enoyl-CoA hydratase / 3-hydroxybutyryl-CoA epimerase / enoyl-CoA isomerase: fadB.
(27) (S)-3-Hydroxybutanoyl-CoA <=> Acetoacetyl-CoA. (S)-3-Hydroxybutanoyl-CoA + NAD+ <=> Acetoacetyl-CoA + NADH + H+ (R01975, EC 1.1.1.35). Catalysed by 3-hydroxyacyl-CoA dehydrogenase / enoyl-CoA hydratase / 3-hydroxybutyryl-CoA epimerase: fadJ; 3-hydroxyacyl-CoA dehydrogenase / enoyl-CoA hydratase / 3-hydroxybutyryl-CoA epimerase / enoyl-CoA isomerase: fadB.
(28) Acetoacetyl-CoA <=> Acetyl-CoA. 2 Acetyl-CoA <=> CoA + Acetoacetyl-CoA (R00238, EC 2.3.1.16, 2.3.1.9). Catalysed by acetyl-CoA C-acetyltransferase: CA267_001080; acetyl-CoA acyltransferase: fadI, fadA.

[Reaction sequence 3 (genes listed for only part of it)]
(1) GTP <=> Formamidopyrimidine nucleoside triphosphate. GTP + H2O <=> Formamidopyrimidine nucleoside triphosphate (R00428, EC 3.5.4.16). Catalysed by GTP cyclohydrolase IA: folE (CA267_011730).
(2) Formamidopyrimidine nucleoside triphosphate <=> 2,5-Diaminopyrimidine nucleoside triphosphate. Formamidopyrimidine nucleoside triphosphate + H2O <=> 2,5-Diaminopyrimidine nucleoside triphosphate + Formate (R05046, EC 3.5.4.16). Catalysed by GTP cyclohydrolase IA: folE.
(3) 2,5-Diaminopyrimidine nucleoside triphosphate <=> 2,5-Diamino-6-(5'-triphosphoryl-3',4'-trihydroxy-2'-oxopentyl)-amino-4-oxopyrimidine (R05048, EC 3.5.4.16). Catalysed by GTP cyclohydrolase IA: folE.
(4) 2,5-Diamino-6-(5'-triphosphoryl-3',4'-trihydroxy-2'-oxopentyl)-amino-4-oxopyrimidine <=> 7,8-Dihydroneopterin 3'-triphosphate. 7,8-Dihydroneopterin 3'-triphosphate + H2O <=> 2,5-Diamino-6-(5'-triphosphoryl-3',4'-trihydroxy-2'-oxopentyl)-amino-4-oxopyrimidine (R04639, EC 3.5.4.16). Catalysed by GTP cyclohydrolase IA: folE.
(5) 7,8-Dihydroneopterin 3'-triphosphate <=> Dihydroneopterin phosphate. 7,8-Dihydroneopterin 3'-triphosphate + H2O <=> Dihydroneopterin phosphate + Diphosphate (R04638, EC 3.6.1.67). Catalysed by dihydroneopterin triphosphate diphosphatase: nudB (CA267_003020).
(6) Dihydroneopterin phosphate <=> 7,8-Dihydroneopterin. Reaction R04621. No gene is listed for this step.
Alternative to steps 5-6: 7,8-Dihydroneopterin 3'-triphosphate <=> 7,8-Dihydroneopterin. 7,8-Dihydroneopterin 3'-triphosphate + 3 H2O <=> 7,8-Dihydroneopterin + 3 Orthophosphate (R04620, EC 3.1.3.1). Catalysed by alkaline phosphatase: CA267_013450, CA267_015190.
(7) 7,8-Dihydroneopterin <=> 6-(Hydroxymethyl)-7,8-dihydropterin. 7,8-Dihydroneopterin <=> Glycolaldehyde + 6-(Hydroxymethyl)-7,8-dihydropterin (R03504, EC 4.1.2.25). Catalysed by 7,8-dihydroneopterin aldolase/epimerase/oxygenase: folB (CA267_005700).
(8) 6-(Hydroxymethyl)-7,8-dihydropterin <=> 6-Hydroxymethyl-7,8-dihydropterin diphosphate. ATP + 6-(Hydroxymethyl)-7,8-dihydropterin <=> AMP + 6-Hydroxymethyl-7,8-dihydropterin diphosphate (R03503, EC 2.7.6.3). Catalysed by 2-amino-4-hydroxy-6-hydroxymethyldihydropteridine diphosphokinase: folK (CA267_005695), folK (CA267_011930).
(9) From the product of step 7: 6-(Hydroxymethyl)-7,8-dihydropterin <=> Dihydropteroate. 6-(Hydroxymethyl)-7,8-dihydropterin + 4-Aminobenzoate <=> Dihydropteroate + H2O (R03066, EC 2.5.1.15). Catalysed by dihydropteroate synthase: folP (CA267_017785).
(10) From the product of step 8: 6-Hydroxymethyl-7,8-dihydropterin diphosphate <=> Dihydropteroate. 6-Hydroxymethyl-7,8-dihydropterin diphosphate + 4-Aminobenzoate <=> Diphosphate + Dihydropteroate (R03067, EC 2.5.1.15). Catalysed by dihydropteroate synthase: folP.
(11) Dihydropteroate <=> Dihydrofolate. ATP + Dihydropteroate + L-Glutamate <=> ADP + Orthophosphate + Dihydrofolate (R02237, EC 6.3.2.12, 6.3.2.17). Catalysed by dihydrofolate synthase / folylpolyglutamate synthase: folC (CA267_016480).
(12) Dihydrofolate <=> Tetrahydrofolate. Tetrahydrofolate + NAD+ <=> Dihydrofolate + NADH + H+ (R00936, EC 1.5.1.3). Catalysed by dihydrofolate reductase: folA (CA267_006325). Alternatively: Tetrahydrofolate + NADP+ <=> Dihydrofolate + NADPH + H+ (R00939, EC 1.5.1.3). Catalysed by dihydrofolate reductase: folA.

[Reaction sequence 4]
(1) Acetyl-CoA + Oxaloacetate <=> Citrate. Citrate + CoA <=> Acetyl-CoA + H2O + Oxaloacetate (R00351, EC 2.3.3.1, 2.3.3.5). Catalysed by citrate synthase: gltA (CA267_018040); 2-methylcitrate synthase: prpC (CA267_004525).
(2) Citrate <=> Isocitrate. Citrate <=> cis-Aconitate + H2O (R01325, EC 4.2.1.3). Catalysed by aconitate hydratase: acnA (CA267_011430); aconitate hydratase 2 / 2-methylisocitrate dehydratase: acnB (CA267_005570). Then: Isocitrate <=> cis-Aconitate + H2O (R01900, EC 4.2.1.3). Catalysed by aconitate hydratase: acnA; aconitate hydratase 2 / 2-methylisocitrate dehydratase: acnB. Alternatively: Citrate <=> Isocitrate (R01324, EC 4.2.1.3). Catalysed by aconitate hydratase: acnA; aconitate hydratase 2 / 2-methylisocitrate dehydratase: acnB.
(3) Isocitrate <=> 2-Oxoglutarate. Isocitrate + NADP+ <=> Oxalosuccinate + NADPH + H+ (R01899, EC 1.1.1.42). Catalysed by isocitrate dehydrogenase: CA267_017500. Then: Oxalosuccinate <=> 2-Oxoglutarate + CO2 (R00268, EC 1.1.1.42). Catalysed by isocitrate dehydrogenase: CA267_017500. Alternatively: Isocitrate + NADP+ <=> 2-Oxoglutarate + CO2 + NADPH + H+ (R00267, EC 1.1.1.42). Catalysed by isocitrate dehydrogenase: CA267_017500. Alternatively: Isocitrate + NAD+ <=> 2-Oxoglutarate + CO2 + NADH + H+ (R00709, EC 1.1.1.41). Catalysed by isocitrate dehydrogenase (NAD+): CA267_013805.
(4) 2-Oxoglutarate + Enzyme N6-(lipoyl)lysine => [Dihydrolipoyllysine-residue succinyltransferase] S-succinyldihydrolipoyllysine. 2-Oxoglutarate + Thiamin diphosphate <=> 3-Carboxy-1-hydroxypropyl-ThPP + CO2 (R00621, EC 1.2.4.2). Catalysed by 2-oxoglutarate dehydrogenase E1 component: sucA (CA267_018065). Then: 3-Carboxy-1-hydroxypropyl-ThPP + Enzyme N6-(lipoyl)lysine <=> [Dihydrolipoyllysine-residue succinyltransferase] S-succinyldihydrolipoyllysine + Thiamin diphosphate (R03316, EC 1.2.4.2). Catalysed by 2-oxoglutarate dehydrogenase E1 component: sucA. Alternatively: 2-Oxoglutarate + Enzyme N6-(lipoyl)lysine <=> [Dihydrolipoyllysine-residue succinyltransferase] S-succinyldihydrolipoyllysine + CO2 (R01700, EC 1.2.4.2). Catalysed by 2-oxoglutarate dehydrogenase E1 component: sucA.
(5) [Dihydrolipoyllysine-residue succinyltransferase] S-succinyldihydrolipoyllysine => Succinyl-CoA + Enzyme N6-(dihydrolipoyl)lysine. Succinyl-CoA + Enzyme N6-(dihydrolipoyl)lysine <=> CoA + [Dihydrolipoyllysine-residue succinyltransferase] S-succinyldihydrolipoyllysine (R02570, EC 2.3.1.61). Catalysed by 2-oxoglutarate dehydrogenase E2 component (dihydrolipoamide succinyltransferase): odhB (CA267_018070).
(6) Enzyme N6-(dihydrolipoyl)lysine <=> Enzyme N6-(lipoyl)lysine. Enzyme N6-(dihydrolipoyl)lysine + NAD+ <=> Enzyme N6-(lipoyl)lysine + NADH + H+ (R07618, EC 1.8.1.4). Catalysed by dihydrolipoyl dehydrogenase: lpdA (CA267_004000).
(7) Succinyl-CoA <=> Succinate. ATP + Succinate + CoA <=> ADP + Orthophosphate + Succinyl-CoA (R00405, EC 6.2.1.5). Catalysed by succinyl-CoA synthetase alpha subunit: sucD (CA267_018080); succinyl-CoA synthetase beta subunit: sucC (CA267_018075).
(8) Succinate <=> Fumarate. Quinone + Succinate <=> Hydroquinone + Fumarate (R02164, EC 1.3.5.1). Catalysed by succinate dehydrogenase flavoprotein subunit: sdhA (CA267_018055); succinate dehydrogenase iron-sulfur subunit: CA267_018060; succinate dehydrogenase cytochrome b subunit: sdhC (CA267_018045); succinate dehydrogenase membrane anchor subunit: sdhD (CA267_018050).
(9) Fumarate <=> (S)-Malate. (S)-Malate <=> Fumarate + H2O (R01082, EC 4.2.1.2). Catalysed by fumarate hydratase, class I: CA267_018405; fumarate hydratase, class II: CA267_016975.
(10) (S)-Malate <=> Oxaloacetate. (S)-Malate + NAD+ <=> Oxaloacetate + NADH + H+ (R00342, EC 1.1.1.37). Catalysed by malate dehydrogenase: mdh (CA267_012720).

[Reaction sequence 5]
(1) 5-Phospho-alpha-D-ribose 1-diphosphate + L-Glutamine <=> 5-Phosphoribosylamine. 5-Phosphoribosylamine + Diphosphate + L-Glutamate <=> L-Glutamine + 5-Phospho-alpha-D-ribose 1-diphosphate + H2O (R01072, EC 2.4.2.14). Catalysed by amidophosphoribosyltransferase: purF (CA267_016495).
(2) 5-Phosphoribosylamine <=> 5'-Phosphoribosylglycinamide. ATP + 5-Phosphoribosylamine + Glycine <=> ADP + Orthophosphate + 5'-Phosphoribosylglycinamide (R04144, EC 6.3.4.13). Catalysed by phosphoribosylamine---glycine ligase: purD (CA267_008410).
(3) 5'-Phosphoribosylglycinamide <=> 5'-Phosphoribosyl-N-formylglycinamide. 10-Formyltetrahydrofolate + 5'-Phosphoribosylglycinamide <=> Tetrahydrofolate + 5'-Phosphoribosyl-N-formylglycinamide (R04325, EC 2.1.2.2). Catalysed by phosphoribosylglycinamide formyltransferase 1: purN (CA267_000500). Alternatively: Formate + ATP + 5'-Phosphoribosylglycinamide <=> ADP + Orthophosphate + 5'-Phosphoribosyl-N-formylglycinamide (R06974, EC 6.3.1.21). Catalysed by phosphoribosylglycinamide formyltransferase 2: purT (CA267_012010).
(4) 5'-Phosphoribosyl-N-formylglycinamide <=> 2-(Formamido)-N1-(5'-phosphoribosyl)acetamidine. ATP + 5'-Phosphoribosyl-N-formylglycinamide + L-Glutamine + H2O <=> ADP + Orthophosphate + 2-(Formamido)-N1-(5'-phosphoribosyl)acetamidine + L-Glutamate (R04463, EC 6.3.5.3). Catalysed by phosphoribosylformylglycinamidine synthase: purL (CA267_014010).
(5) 2-(Formamido)-N1-(5'-phosphoribosyl)acetamidine <=> Aminoimidazole ribotide. ATP + 2-(Formamido)-N1-(5'-phosphoribosyl)acetamidine <=> ADP + Orthophosphate + Aminoimidazole ribotide (R04208, EC 6.3.3.1). Catalysed by phosphoribosylformylglycinamidine cyclo-ligase: purM (CA267_000495).
(6) Aminoimidazole ribotide <=> 5-Carboxyamino-1-(5-phospho-D-ribosyl)imidazole. ATP + Aminoimidazole ribotide + HCO3- <=> ADP + Orthophosphate + 5-Carboxyamino-1-(5-phospho-D-ribosyl)imidazole (R07404, EC 6.3.4.18). Catalysed by 5-(carboxyamino)imidazole ribonucleotide synthase: CA267_006770.
(7) 5-Carboxyamino-1-(5-phospho-D-ribosyl)imidazole <=> 1-(5-Phospho-D-ribosyl)-5-amino-4-imidazolecarboxylate (R07405, EC 5.4.99.18). Catalysed by 5-(carboxyamino)imidazole ribonucleotide mutase: purE (CA267_006775).
(8) 1-(5-Phospho-D-ribosyl)-5-amino-4-imidazolecarboxylate <=> 1-(5'-Phosphoribosyl)-5-amino-4-(N-succinocarboxamide)-imidazole. ATP + 1-(5-Phospho-D-ribosyl)-5-amino-4-imidazolecarboxylate + L-Aspartate <=> ADP + Orthophosphate + 1-(5'-Phosphoribosyl)-5-amino-4-(N-succinocarboxamide)-imidazole (R04591, EC 6.3.2.6). Catalysed by phosphoribosylaminoimidazole-succinocarboxamide synthase: purC (CA267_000415).
(9) 1-(5'-Phosphoribosyl)-5-amino-4-(N-succinocarboxamide)-imidazole <=> 1-(5'-Phosphoribosyl)-5-amino-4-imidazolecarboxamide. 1-(5'-Phosphoribosyl)-5-amino-4-(N-succinocarboxamide)-imidazole <=> Fumarate + 1-(5'-Phosphoribosyl)-5-amino-4-imidazolecarboxamide (R04559, EC 4.3.2.2). Catalysed by adenylosuccinate lyase: purB (CA267_017480).
(10) 1-(5'-Phosphoribosyl)-5-amino-4-imidazolecarboxamide <=> 1-(5'-Phosphoribosyl)-5-formamido-4-imidazolecarboxamide. 10-Formyltetrahydrofolate + 1-(5'-Phosphoribosyl)-5-amino-4-imidazolecarboxamide <=> Tetrahydrofolate + 1-(5'-Phosphoribosyl)-5-formamido-4-imidazolecarboxamide (R04560, EC 2.1.2.3). Catalysed by phosphoribosylaminoimidazolecarboxamide formyltransferase / IMP cyclohydrolase: purH (CA267_008400).
(11) 1-(5'-Phosphoribosyl)-5-formamido-4-imidazolecarboxamide <=> IMP. IMP + H2O <=> 1-(5'-Phosphoribosyl)-5-formamido-4-imidazolecarboxamide (R01127, EC 3.5.4.10). Catalysed by phosphoribosylaminoimidazolecarboxamide formyltransferase / IMP cyclohydrolase: purH.

[Reaction sequence 6]
(1) beta-D-Glucose 6-phosphate <=> D-Glucono-1,5-lactone 6-phosphate. beta-D-Glucose 6-phosphate + NADP+ <=> D-Glucono-1,5-lactone 6-phosphate + NADPH + H+ (R02736, EC 1.1.1.363, 1.1.1.49). Catalysed by glucose-6-phosphate 1-dehydrogenase: zwf (CA267_017575). Alternatively: beta-D-Glucose 6-phosphate + NAD+ <=> D-Glucono-1,5-lactone 6-phosphate + NADH + H+ (R10907, EC 1.1.1.363). Catalysed by glucose-6-phosphate 1-dehydrogenase: zwf.
(2) D-Glucono-1,5-lactone 6-phosphate <=> 6-Phospho-D-gluconate. D-Glucono-1,5-lactone 6-phosphate + H2O <=> 6-Phospho-D-gluconate (R02035, EC 3.1.1.31). Catalysed by 6-phosphogluconolactonase: pgl (CA267_017580).

The pathway described above: Metabolic pathways - Alteromonas pelagimontana
KEGG pathway apel01100
Class: Pathway map
